Energy Metabolism in Methylotenera versatilis 79
Subsystem of EMBL GEMs Methylotenera versatilis 79, a genome-scale metabolic model of Methylotenera versatilis 79. It holds 3 reactions and 1 gene.
The model file names no subsystems; reactions are grouped by the subsystem or pathway that their identifiers have in BiGG, VMH, KEGG or MetaCyc, so a group may be only a fragment of its pathway.

1. Quinon:iron(III) oxidoreductase
   2 Fe3+ [extracellular space] + Ubiquinol [cytosol] => 2 Fe2+ [extracellular space] + 2 H+ [extracellular space] + Ubiquinone [cytosol]

2. Ferredoxin NADPH linked hydrogenase
   2 H2 + NADP+ + Ferredoxin (oxidized form 4:2) <=> 3 H+ + NADPH + Ferredoxin (reduced form 4:2)  (cytosol)

3. NADH dehydrogenase
   3 H+ [cytosol] + NADH [cytosol] + Ubiquinone [cytosol] => NAD+ [cytosol] + 2 H+ [extracellular space] + Ubiquinol [cytosol]
   Genes: WP_020168806.1